(-)-dehydrodiconiferyl alcohol degradation in an organism or community that the file does not name
Subsystem of L_acidophilus_NCFM (cumbof/muODE), a genome-scale metabolic model of an organism or community that the file does not name. It holds 5 reactions and 2 genes.

1. Benzaldehyde:NAD+ oxidoreductase (rxn01032_c0), EC 1.2.1.29
   H2O + NAD + Benzaldehyde <=> 2 H+ + NADH + Benzoate  (cytosol)

2. Gentisate aldehyde:NAD+ oxidoreductase (rxn01918_c0), EC 1.2.1.29
   H2O + NAD + Gentisate aldehyde <=> 2 H+ + NADH + Gentisate  (cytosol)

3. 4-Hydroxyphenylacetaldehyde:NAD+ oxidoreductase (rxn01943_c0), EC 1.2.1.29
   H2O + NAD + 4-Hydroxyphenylacetaldehyde <=> 2 H+ + NADH + 4-Hydroxyphenylacetate  (cytosol)

4. 3,4-Dihydroxyphenylacetaldehyde:NAD+ oxidoreductase (rxn02364_c0), EC 1.2.1.3
   H2O + NAD + Protocatechuatealdehyde <=> 2 H+ + NADH + Homoprotocatechuate  (cytosol)
   Genes: NC_006814_3_1547 or NC_006814_3_443

5. p-cumic aldehyde:NAD+ oxidoreductase (rxn03550_c0), EC 1.2.1.29
   H2O + NAD + Cuminaldehyde <=> 2 H+ + NADH + p-Cumate  (cytosol)

Genes: NC_006814_3_1547, NC_006814_3_443